One subsystem of SRR9206390.asm1 (Gibbons-Lab/2021_microbiome_course_data), a genome-scale metabolic model of an organism or community that the file does not name: 21 reactions and 21 genes.
The model file names no subsystems; reactions are grouped by the subsystem or pathway that their identifiers have in BiGG, VMH, KEGG or MetaCyc, so a group may be only a fragment of its pathway.

- L-Alanine + (S)-Methylmalonate semialdehyde <-> L-3-Amino-isobutanoate + Pyruvate in the cytosol. L 3 aminoisobutyrate transaminase, encoded by k141_45_65.
- 2-Oxobutanoate + H+ + Pyruvate -> (S)-2-Aceto-2-hydroxybutanoate + CO2 in the cytosol. 2-aceto-2-hydroxybutanoate synthase (EC 2.2.1.6), encoded by k141_17_57 or k141_20_3 or k141_23_123 or (k141_17_57 and k141_50_124) or (k141_23_123 and k141_50_124).
- (S)-2-Aceto-2-hydroxybutanoate + H+ + NADPH <-> (R)-2,3-Dihydroxy-3-methylpentanoate + NADP+ in the cytosol. Ketol-acid reductoisomerase (2-Acetolactate) (EC 1.1.1.86), encoded by k141_23_127.
- (R)-2,3-Dihydroxy-3-methylpentanoate -> (S)-3-Methyl-2-oxopentanoate + H2O in the cytosol. Dihydroxy-acid dehydratase (2,3-dihydroxy-3-methylpentanoate) (EC 4.2.1.9), encoded by k141_23_122.
- 2-Oxoglutarate + L-Isoleucine <-> (S)-3-Methyl-2-oxopentanoate + L-Glutamate in the cytosol. Isoleucine transaminase (EC 2.6.1.42), encoded by k141_30_90.
- 2-Oxoglutarate + L-Leucine <-> 4-Methyl-2-oxopentanoate + L-Glutamate in the cytosol. Leucine transaminase (EC 2.6.1.42, 2.6.1.6, 2.6.1.67), encoded by k141_30_90.
- 2-Oxoglutarate + L-Valine <-> 3-Methyl-2-oxobutanoate + L-Glutamate in the cytosol. Valine transaminase (EC 2.6.1.42, 2.6.1.6), encoded by k141_30_90 or k141_64_336.
- 3-Methyl-2-oxobutanoate + Acetyl-CoA + H2O -> 3-Carboxy-3-hydroxy-4-methylpentanoate + CoA + H+ in the cytosol. 2-isopropylmalate synthase (EC 2.3.3.13), encoded by k141_17_2 or k141_17_6.
- 2-Isopropylmaleate + H2O <-> 3-Carboxy-3-hydroxy-4-methylpentanoate in the cytosol. 2-isopropylmalate hydratase (EC 4.2.1.33), encoded by k141_17_3 or k141_17_5 or (k141_17_3 and k141_17_5).
- H+ + 2 Pyruvate -> (S)-2-Acetolactate + CO2 in the cytosol. Acetolactate synthase (EC 2.2.1.6), encoded by k141_17_57 or k141_20_3 or k141_23_123 or (k141_17_57 and k141_50_124) or (k141_23_123 and k141_50_124).
- (R)-2,3-Dihydroxy-3-methylbutanoate + NADP+ <-> (S)-2-Acetolactate + H+ + NADPH in the cytosol. Ketol-acid reductoisomerase (2,3-dihydroxy-3-methylbutanoate) (EC 1.1.1.383, 1.1.1.86), encoded by k141_23_127.
- 2 Isobutyryl-CoA + O2 -> 2 2-Methylprop-2-enoyl-CoA + 2 H2O in the cytosol. Acyl CoA dehydrogenase  isobutyryl CoA (EC 1.3.99.2), encoded by k141_17_71.
- (R)-2,3-Dihydroxy-3-methylbutanoate -> 3-Methyl-2-oxobutanoate + H2O in the cytosol. Dihydroxy-acid dehydratase (2,3-dihydroxy-3-methylbutanoate) (EC 4.2.1.9), encoded by k141_23_122.
- 2 methylbutyraldehyde + NADH <-> H+ + Isobutanol + NAD+ in the cytosol. IBHH, encoded by k141_25_21 or k141_36_14.
- 3-Carboxy-2-hydroxy-4-methylpentanoate + NAD+ -> 3-Carboxy-4-methyl-2-oxopentanoate + H+ + NADH in the cytosol. 3-isopropylmalate dehydrogenase (EC 1.1.1.85), encoded by k141_17_7 or k141_23_131.
- 3-Carboxy-4-methyl-2-oxopentanoate + H+ -> 4-Methyl-2-oxopentanoate + CO2 in the cytosol. 2-Oxo-4-methyl-3-carboxypentanoate decarboxylation (EC 1.1.1.85), encoded by k141_17_7 or k141_23_131 (can also be spontaneous).
- 3-Carboxy-2-hydroxy-4-methylpentanoate <-> 2-Isopropylmaleate + H2O in the cytosol. 3-isopropylmalate dehydratase (EC 4.2.1.33), encoded by k141_17_3 or k141_17_5 or (k141_17_3 and k141_17_5).
- 3-Methylbutanoic acid + ATP + CoA -> AMP + Isovaleryl-CoA + Diphosphate in the cytosol. Isovaleryl CoA synthetase, encoded by k141_56_53.
- FAD + 2-methylbutanoyl-CoA -> Trans-2-Methylbut-2-enoyl-CoA + FADH2 + 4 H+ in the cytosol. MB2CFO, encoded by k141_17_71.
- L-Threonine -> 2-Oxobutanoate + Ammonium in the cytosol. L-threonine deaminase (EC 4.3.1.19), encoded by k141_17_179 or k141_23_123 or k141_50_77.
- 2-Oxobutanoate + Hydroxy ethyl Thiamin diphosphate -> (S)-2-Aceto-2-hydroxybutanoate + Thiamine diphosphate in the cytosol. Isoleucine biosynthesi step i, encoded by k141_23_123.

Subsystem: Valine, leucine, and isoleucine metabolism